One subsystem of Model Exported from COBRA Toolbox (emilpaulitz/PCM), a genome-scale metabolic model of Arabidopsis thaliana: 39 reactions and 65 genes.

1. A-CoA carboxylase, EC 6.4.1.2
   Adenosine 5-triphosphate + [FA0705] CoA 2:0 [Acetyl coenzyme A] + Bicarbonate → Adenosine 5-diphosphate + Orthophosphate + H+, proton + [FA0705] CoA 3:1;O2 [Malonyl-Coenzyme A]  (chloroplast)
   Genes: ((NC_001879.2_prot_NP_054508.1_84035 or NC_001879.2_prot_NP_054508.1_34) and CAC3 and BCCP2 and (NW_015935087.1_prot_XP_016481018.1_72398 or NW_015935087.1_prot_XP_016481019.1_72399 or NW_015845039.1_prot_XP_016509191.1_22145)) or ((NC_001879.2_prot_NP_054508.1_84035 or NC_001879.2_prot_NP_054508.1_34) and CAC3 and CAC1 and (NW_015935087.1_prot_XP_016481018.1_72398 or NW_015935087.1_prot_XP_016481019.1_72399 or NW_015845039.1_prot_XP_016509191.1_22145))
   Rhea 11308, 11309; KEGG R00742; MetaNetX MNXR190515

2. enoyl-(acyl carrier protein) reductase, EC 1.3.1.9
   NADH + H+, proton + [FA0706] 4:1(2E)-acp [But-2-enoyl-(acyl-carrier-protein)] → NAD+ + [FA0706] 4:0-acp [Butyryl-(acyl-carrier-protein)]  (chloroplast)
   Genes: NW_015907422.1_prot_XP_016457557.1_51269 or NW_015929779.1_prot_XP_016477011.1_68789 or NW_015929779.1_prot_XP_016477012.1_68790 or LOC107777990 or LOC107779625 or LOC107781379 or LOC107798520 or LOC107809441 or NW_015797144.1_prot_XP_016453655.1_4736 or NW_015889332.1_prot_XP_016444017.1_39123 or NW_015889332.1_prot_XP_016444018.1_39124 or NW_015889332.1_prot_XP_016444019.1_39125
   KEGG R04429; MetaNetX MNXR148725

3. ketoacyl-(ACP) synthase I, EC 2.3.1.41
   H+, proton + Malonyl-acyl-carrier-protein + [FA0706] 4:0-acp [Butyryl-(acyl-carrier-protein)] → CO2, carbon dioxide + holo-[acyl-carrier-protein] + [FA0706] 6:1;O-acp [3-Oxohexanoyl-(acyl-carrier-protein)]  (chloroplast)
   Genes: NW_015881483.1_prot_XP_016437790.1_33517 or LOC107763810 or LOC107767494 or LOC107775757 or LOC107784232 or LOC107785228 or LOC107803192 or LOC107822012 or NW_015901001.1_prot_XP_016451014.1_45409 or NW_015798529.1_prot_XP_016460801.1_5387 or NW_015936870.1_prot_XP_016482312.1_73549
   Evidence: PMID 21081696
   KEGG R04952; MetaNetX MNXR149050

4. malonyl-CoA:[acyl-carrier-protein] S-malonyltransferase, EC 2.3.1.39, 2.3.1.85, 2.3.1.86, 2.3.1.-
   [FA0705] CoA 3:1;O2 [Malonyl-Coenzyme A] + holo-[acyl-carrier-protein] ⇌ CoA + Malonyl-acyl-carrier-protein  (chloroplast)
   Genes: NW_015794020.1_prot_XP_016436522.1_3150 or NW_015787593.1_prot_XP_016504610.1_184
   KEGG R01626; MetaNetX MNXR145555

5. ketoacyl-(ACP) synthase I, EC 2.3.1.41
   H+, proton + Malonyl-acyl-carrier-protein + [FA0706] 6:0-acp [Hexanoyl-(acyl-carrier-protein)] → CO2, carbon dioxide + holo-[acyl-carrier-protein] + [FA0706] 8:1;O-acp [3-Oxooctanoyl-(acyl-carrier-protein)]  (chloroplast)
   Genes: NW_015881483.1_prot_XP_016437790.1_33517 or LOC107763810 or LOC107767494 or LOC107775757 or LOC107784232 or LOC107785228 or LOC107803192 or LOC107822012 or NW_015901001.1_prot_XP_016451014.1_45409 or NW_015798529.1_prot_XP_016460801.1_5387 or NW_015936870.1_prot_XP_016482312.1_73549
   Evidence: PMID 21081696
   KEGG R04957; MetaNetX MNXR149060

6. decanoyl-[acyl-carrier protein] hydrolase, EC 3.1.2.21
   H2O, water + [FA0706] 10:0-acp [Decanoyl-(acyl-carrier-protein)] ⇌ H+, proton + holo-[acyl-carrier-protein] + Decanoic acid  (chloroplast)
   Genes: Q39473
   KEGG R08158; MetaNetX MNXR150154

7. enoyl-(acyl carrier protein) reductase, EC 1.3.1.9
   NADH + H+, proton + [FA0706] 6:1(2E)-acp [trans-Hex-2-enoyl-(acyl-carrier-protein)] → NAD+ + [FA0706] 6:0-acp [Hexanoyl-(acyl-carrier-protein)]  (chloroplast)
   Genes: NW_015907422.1_prot_XP_016457557.1_51269 or NW_015929779.1_prot_XP_016477011.1_68789 or NW_015929779.1_prot_XP_016477012.1_68790 or LOC107777990 or LOC107779625 or LOC107781379 or LOC107798520 or LOC107809441 or NW_015797144.1_prot_XP_016453655.1_4736 or NW_015889332.1_prot_XP_016444017.1_39123 or NW_015889332.1_prot_XP_016444018.1_39124 or NW_015889332.1_prot_XP_016444019.1_39125
   KEGG R04955; MetaNetX MNXR149054

8. enoyl-(acyl carrier protein) reductase, EC 1.3.1.9
   NADH + H+, proton + [FA0706] 8:1(2E)-acp [trans-Oct-2-enoyl-(acyl-carrier-protein)] → NAD+ + [FA0706] 8:0-acp [Octanoyl-(acyl-carrier-protein)]  (chloroplast)
   Genes: NW_015907422.1_prot_XP_016457557.1_51269 or NW_015929779.1_prot_XP_016477011.1_68789 or NW_015929779.1_prot_XP_016477012.1_68790 or LOC107777990 or LOC107779625 or LOC107781379 or LOC107798520 or LOC107809441 or NW_015797144.1_prot_XP_016453655.1_4736 or NW_015889332.1_prot_XP_016444017.1_39123 or NW_015889332.1_prot_XP_016444018.1_39124 or NW_015889332.1_prot_XP_016444019.1_39125
   KEGG R04958; MetaNetX MNXR149064

9. ketoacyl-(ACP) synthase I, EC 2.3.1.41
   H+, proton + Malonyl-acyl-carrier-protein + [FA0706] 8:0-acp [Octanoyl-(acyl-carrier-protein)] → CO2, carbon dioxide + holo-[acyl-carrier-protein] + [FA0706] 10:1;O-acp [3-Oxodecanoyl-(acyl-carrier-protein)]  (chloroplast)
   Genes: NW_015881483.1_prot_XP_016437790.1_33517 or LOC107763810 or LOC107767494 or LOC107775757 or LOC107784232 or LOC107785228 or LOC107803192 or LOC107822012 or NW_015901001.1_prot_XP_016451014.1_45409 or NW_015798529.1_prot_XP_016460801.1_5387 or NW_015936870.1_prot_XP_016482312.1_73549
   Evidence: PMID 21081696
   KEGG R04960; MetaNetX MNXR149070

10. dodecanoyl-[acyl-carrier-protein] hydrolase, EC 3.1.2.21
   H2O, water + [FA0706] 12:0-acp [Lauroyl-(acyl-carrier-protein)] ⇌ H+, proton + holo-[acyl-carrier-protein] + Dodecanoic acid  (chloroplast)
   Genes: FaTA or AT4G13050
   KEGG R04014; MetaNetX MNXR148504

11. enoyl-(acyl carrier protein) reductase, EC 1.3.1.9
   NADH + H+, proton + [FA0706] 10:1(2E)-acp [10:1(2E)-acp [trans-Dec-2-enoyl-(acyl-carrier-protein)]] → NAD+ + [FA0706] 10:0-acp [Decanoyl-(acyl-carrier-protein)]  (chloroplast)
   Genes: NW_015907422.1_prot_XP_016457557.1_51269 or NW_015929779.1_prot_XP_016477011.1_68789 or NW_015929779.1_prot_XP_016477012.1_68790 or LOC107777990 or LOC107779625 or LOC107781379 or LOC107798520 or LOC107809441 or NW_015797144.1_prot_XP_016453655.1_4736 or NW_015889332.1_prot_XP_016444017.1_39123 or NW_015889332.1_prot_XP_016444018.1_39124 or NW_015889332.1_prot_XP_016444019.1_39125
   KEGG R04961; MetaNetX MNXR149074

12. ketoacyl-(ACP) synthase I, EC 2.3.1.41
   H+, proton + Malonyl-acyl-carrier-protein + [FA0706] 10:0-acp [Decanoyl-(acyl-carrier-protein)] → CO2, carbon dioxide + holo-[acyl-carrier-protein] + [FA0706] 12:1;O-acp [3-Oxododecanoyl-(acyl-carrier-protein)]  (chloroplast)
   Genes: NW_015881483.1_prot_XP_016437790.1_33517 or LOC107763810 or LOC107767494 or LOC107775757 or LOC107784232 or LOC107785228 or LOC107803192 or LOC107822012 or NW_015901001.1_prot_XP_016451014.1_45409 or NW_015798529.1_prot_XP_016460801.1_5387 or NW_015936870.1_prot_XP_016482312.1_73549
   Evidence: PMID 21081696
   KEGG R04963; MetaNetX MNXR149078

13. octanoyl-[acyl-carrier protein] hydrolase, EC 3.1.2.21
   H2O, water + [FA0706] 8:0-acp [Octanoyl-(acyl-carrier-protein)] ⇌ holo-[acyl-carrier-protein] + Octanoic acid  (chloroplast)
   Genes: Q39473
   KEGG R08157; MetaNetX MNXR150152

14. 3-oxoacyl-(acyl-carrier-protein) reductase, EC 1.1.1.100
   NADPH + H+, proton + [FA0706] 12:1;O-acp [3-Oxododecanoyl-(acyl-carrier-protein)] → NADP+ + [FA0706] 12:0;O-acp [(R)-3-Hydroxydodecanoyl-(acyl-carrier-protein)]  (chloroplast)
   Genes: LOC107761555 or LOC107770582 or LOC107787149 or LOC107805249
   KEGG R04964; MetaNetX MNXR152658

15. 3-hydroxyacyl-(acyl-carrier-protein) dehydratase, EC 4.2.1.59
   [FA0706] 12:0;O-acp [(R)-3-Hydroxydodecanoyl-(acyl-carrier-protein)] → H2O, water + [FA0706] 12:1(2E)-acp [trans-Dodec-2-enoyl-(acyl-carrier-protein)]  (chloroplast)
   Genes: NW_015857871.1_prot_XP_016513582.1_26109 or LOC107792048 or LOC107805007 or LOC107829909 or LOC107830509
   Evidence: PMID 19101548
   KEGG R04965; MetaNetX MNXR152621

16. tetradecanoyl-[acyl-carrier protein] hydrolase, EC 3.1.2.14
   H2O, water + [FA0706] 14:0-acp [Tetradecanoyl-(acyl-carrier-protein)] → holo-[acyl-carrier-protein] + Tetradecanoic acid  (chloroplast)
   Genes: FaTA or AT4G13050
   KEGG R08159; MetaNetX MNXR150156
   Note: Imported from aragem model, gpr from Uniprot

17. enoyl-(acyl carrier protein) reductase, EC 1.3.1.9
   NADH + H+, proton + [FA0706] 12:1(2E)-acp [trans-Dodec-2-enoyl-(acyl-carrier-protein)] → NAD+ + [FA0706] 12:0-acp [Lauroyl-(acyl-carrier-protein)]  (chloroplast)
   Genes: NW_015907422.1_prot_XP_016457557.1_51269 or NW_015929779.1_prot_XP_016477011.1_68789 or NW_015929779.1_prot_XP_016477012.1_68790 or LOC107777990 or LOC107779625 or LOC107781379 or LOC107798520 or LOC107809441 or NW_015797144.1_prot_XP_016453655.1_4736 or NW_015889332.1_prot_XP_016444017.1_39123 or NW_015889332.1_prot_XP_016444018.1_39124 or NW_015889332.1_prot_XP_016444019.1_39125
   KEGG R04724; MetaNetX MNXR148942

18. ketoacyl-(ACP) synthase I, EC 2.3.1.41
   H+, proton + Malonyl-acyl-carrier-protein + [FA0706] 12:0-acp [Lauroyl-(acyl-carrier-protein)] → CO2, carbon dioxide + holo-[acyl-carrier-protein] + [FA0706] 14:1;O-acp [3-Oxotetradecanoyl-(acyl-carrier-protein)]  (chloroplast)
   Genes: NW_015881483.1_prot_XP_016437790.1_33517 or LOC107763810 or LOC107767494 or LOC107775757 or LOC107784232 or LOC107785228 or LOC107803192 or LOC107822012 or NW_015901001.1_prot_XP_016451014.1_45409 or NW_015798529.1_prot_XP_016460801.1_5387 or NW_015936870.1_prot_XP_016482312.1_73549
   Evidence: PMID 21081696
   KEGG R04726; MetaNetX MNXR148950

19. 3-oxoacyl-(acyl-carrier-protein) reductase, EC 1.1.1.100
   NADPH + H+, proton + [FA0706] 14:1;O-acp [3-Oxotetradecanoyl-(acyl-carrier-protein)] → NADP+ + [FA0706] 14:0;O-acp [(3R)-3-Hydroxytetradecanoyl-(acyl-carrier-protein)]  (chloroplast)
   Genes: LOC107761555 or LOC107770582 or LOC107787149 or LOC107805249
   KEGG R04566; MetaNetX MNXR152661

20. 3-hydroxyacyl-(acyl-carrier-protein) dehydratase, EC 4.2.1.59
   [FA0706] 14:0;O-acp [(3R)-3-Hydroxytetradecanoyl-(acyl-carrier-protein)] → H2O, water + [FA0706] 14:1(2E)-acp [trans-Tetradec-2-enoyl-(acyl-carrier-protein)]  (chloroplast)
   Genes: NW_015857871.1_prot_XP_016513582.1_26109 or LOC107792048 or LOC107805007 or LOC107829909 or LOC107830509
   Evidence: PMID 19101548
   KEGG R04568; MetaNetX MNXR152624

21. enoyl-(acyl carrier protein) reductase, EC 1.3.1.9
   NADH + H+, proton + [FA0706] 14:1(2E)-acp [trans-Tetradec-2-enoyl-(acyl-carrier-protein)] → NAD+ + [FA0706] 14:0-acp [Tetradecanoyl-(acyl-carrier-protein)]  (chloroplast)
   Genes: NW_015907422.1_prot_XP_016457557.1_51269 or NW_015929779.1_prot_XP_016477011.1_68789 or NW_015929779.1_prot_XP_016477012.1_68790 or LOC107777990 or LOC107779625 or LOC107781379 or LOC107798520 or LOC107809441 or NW_015797144.1_prot_XP_016453655.1_4736 or NW_015889332.1_prot_XP_016444017.1_39123 or NW_015889332.1_prot_XP_016444018.1_39124 or NW_015889332.1_prot_XP_016444019.1_39125
   KEGG R04966; MetaNetX MNXR149082

22. ketoacyl-(ACP) synthase I, EC 2.3.1.41
   H+, proton + Malonyl-acyl-carrier-protein + [FA0706] 14:0-acp [Tetradecanoyl-(acyl-carrier-protein)] → CO2, carbon dioxide + holo-[acyl-carrier-protein] + [FA0706] 16:1;O-acp [3-Oxohexadecanoyl-(acyl-carrier-protein)]  (chloroplast)
   Genes: NW_015881483.1_prot_XP_016437790.1_33517 or LOC107763810 or LOC107767494 or LOC107775757 or LOC107784232 or LOC107785228 or LOC107803192 or LOC107822012 or NW_015901001.1_prot_XP_016451014.1_45409 or NW_015798529.1_prot_XP_016460801.1_5387 or NW_015936870.1_prot_XP_016482312.1_73549
   Evidence: PMID 21081696
   KEGG R04968; MetaNetX MNXR149088

23. 3-oxoacyl-(acyl-carrier-protein) reductase, EC 1.1.1.100
   NADPH + H+, proton + [FA0706] 16:1;O-acp [3-Oxohexadecanoyl-(acyl-carrier-protein)] → NADP+ + [FA0706] 16:0;O-acp [(3R)-3-Hydroxypalmitoyl-(acyl-carrier-protein)]  (chloroplast)
   Genes: LOC107761555 or LOC107770582 or LOC107787149 or LOC107805249
   KEGG R04543; MetaNetX MNXR152665

24. 3-hydroxyacyl-(acyl-carrier-protein) dehydratase, EC 4.2.1.59
   [FA0706] 16:0;O-acp [(3R)-3-Hydroxypalmitoyl-(acyl-carrier-protein)] → H2O, water + [FA0706] 16:1(2E)-acp [trans-Hexadec-2-enoyl-(acyl-carrier-protein)]  (chloroplast)
   Genes: NW_015857871.1_prot_XP_016513582.1_26109 or LOC107792048 or LOC107805007 or LOC107829909 or LOC107830509
   Evidence: PMID 19101548
   KEGG R04544; MetaNetX MNXR152628

25. enoyl-(acyl carrier protein) reductase, EC 1.3.1.9
   NADH + H+, proton + [FA0706] 16:1(2E)-acp [trans-Hexadec-2-enoyl-(acyl-carrier-protein)] → NAD+ + [FA0706] 16:0-acp [Hexadecanoyl-[acyl-carrier-protein]]  (chloroplast)
   Genes: NW_015907422.1_prot_XP_016457557.1_51269 or NW_015929779.1_prot_XP_016477011.1_68789 or NW_015929779.1_prot_XP_016477012.1_68790 or LOC107777990 or LOC107779625 or LOC107781379 or LOC107798520 or LOC107809441 or NW_015797144.1_prot_XP_016453655.1_4736 or NW_015889332.1_prot_XP_016444017.1_39123 or NW_015889332.1_prot_XP_016444018.1_39124 or NW_015889332.1_prot_XP_016444019.1_39125
   KEGG R04969; MetaNetX MNXR149092

26. ketoacyl-(ACP) synthase II, EC 2.3.1.179
   H+, proton + Malonyl-acyl-carrier-protein + [FA0706] 16:0-acp [Hexadecanoyl-[acyl-carrier-protein]] → CO2, carbon dioxide + holo-[acyl-carrier-protein] + [FA0706] 18:1;O-acp [3-Oxostearoyl-(acyl-carrier-protein)]  (chloroplast)
   Genes: NW_015810221.1_prot_XP_016496110.1_10366 or NW_015883013.1_prot_XP_016438349.1_34019 or LOC107764303 or LOC107767494 or LOC107785228 or LOC107822012 or NW_015911986.1_prot_XP_016461964.1_55237 or NW_015787581.1_prot_XP_016504023.1_177
   KEGG R07762; MetaNetX MNXR150058

27. 3-oxoacyl-(acyl-carrier-protein) reductase, EC 1.1.1.100
   NADPH + H+, proton + [FA0706] 18:1;O-acp [3-Oxostearoyl-(acyl-carrier-protein)] → NADP+ + [FA0706] 18:0;O-acp [(R)-3-Hydroxyoctadecanoyl-(acyl-carrier-protein)]  (chloroplast)
   Genes: LOC107761555 or LOC107770582 or LOC107787149 or LOC107805249
   KEGG R07763; MetaNetX MNXR111352

28. 3-hydroxyacyl-(acyl-carrier-protein) dehydratase, EC 4.2.1.59
   [FA0706] 18:0;O-acp [(R)-3-Hydroxyoctadecanoyl-(acyl-carrier-protein)] → H2O, water + [FA0706] 18:1(2E)-acp [trans-Octadec-2-enoyl-(acyl-carrier-protein)]  (chloroplast)
   Genes: NW_015857871.1_prot_XP_016513582.1_26109 or LOC107792048 or LOC107805007 or LOC107829909 or LOC107830509
   Evidence: PMID 19101548
   KEGG R10208; MetaNetX MNXR150777

29. enoyl-(acyl carrier protein) reductase, EC 1.3.1.9
   NADH + H+, proton + [FA0706] 18:1(2E)-acp [trans-Octadec-2-enoyl-(acyl-carrier-protein)] → NAD+ + [FA0706] 18:0-acp [Stearoyl-(acyl-carrier-protein)]  (chloroplast)
   Genes: NW_015907422.1_prot_XP_016457557.1_51269 or NW_015929779.1_prot_XP_016477011.1_68789 or NW_015929779.1_prot_XP_016477012.1_68790 or LOC107777990 or LOC107779625 or LOC107781379 or LOC107798520 or LOC107809441 or NW_015797144.1_prot_XP_016453655.1_4736 or NW_015889332.1_prot_XP_016444017.1_39123 or NW_015889332.1_prot_XP_016444018.1_39124 or NW_015889332.1_prot_XP_016444019.1_39125
   KEGG R07765; MetaNetX MNXR150062

30. stearoyl-(acyl-carrier-protein) 9-desaturase, EC 1.14.19.2
   O2, oxygen + 2 H+, proton + 2 Reduced ferredoxin + [FA0706] 18:0-acp [Stearoyl-(acyl-carrier-protein)] → 2 H2O, water + 2 Oxidized ferredoxin + [FA0706] 18:1(9Z)-acp [Oleoyl-(acyl-carrier-protein)]  (chloroplast)
   Genes: NW_015876584.1_prot_XP_016436151.1_32041 or LOC107762320 or LOC107774170 or LOC107774635 or LOC107777747 or LOC107790638 or LOC107830822 or NW_015858552.1_prot_XP_016513966.1_26462 or NW_015899706.1_prot_XP_016449714.1_44235 or NW_015899168.1_prot_XP_016449133.1_43719 or NW_015800118.1_prot_XP_016468080.1_6031 or NW_015903342.1_prot_XP_016453362.1_47496
   Evidence: PMID 17072561
   KEGG R03370; MetaNetX MNXR148126

31. 3-oxoacyl-(acyl-carrier-protein) reductase, EC 1.1.1.100
   NADPH + H+, proton + [FA0706] 4:0-acp [Acetoacetyl-(acyl-carrier-protein)] → NADP+ + [FA0706] 4:0;3OH-acp [(3R)-3-Hydroxybutanoyl-(acyl-carrier-protein)]  (chloroplast)
   Genes: LOC107761555 or LOC107770582 or LOC107787149 or LOC107805249
   KEGG R04533; MetaNetX MNXR152672

32. 3-hydroxyacyl-(acyl-carrier-protein) dehydratase, EC 4.2.1.59
   [FA0706] 4:0;3OH-acp [(3R)-3-Hydroxybutanoyl-(acyl-carrier-protein)] → H2O, water + [FA0706] 4:1(2E)-acp [But-2-enoyl-(acyl-carrier-protein)]  (chloroplast)
   Genes: NW_015857871.1_prot_XP_016513582.1_26109 or LOC107792048 or LOC107805007 or LOC107829909 or LOC107830509
   Evidence: PMID 19101548
   KEGG R04428; MetaNetX MNXR152635

33. 3-oxoacyl-(acyl-carrier-protein) reductase, EC 1.1.1.100
   NADPH + H+, proton + [FA0706] 6:1;O-acp [3-Oxohexanoyl-(acyl-carrier-protein)] → NADP+ + [FA0706] 6:0;O-acp [(R)-3-Hydroxyhexanoyl-(acyl-carrier-protein)]  (chloroplast)
   Genes: LOC107761555 or LOC107770582 or LOC107787149 or LOC107805249
   KEGG R04953; MetaNetX MNXR152675

34. 3-hydroxyacyl-(acyl-carrier-protein) dehydratase, EC 4.2.1.59
   [FA0706] 6:0;O-acp [(R)-3-Hydroxyhexanoyl-(acyl-carrier-protein)] → H2O, water + [FA0706] 6:1(2E)-acp [trans-Hex-2-enoyl-(acyl-carrier-protein)]  (chloroplast)
   Genes: NW_015857871.1_prot_XP_016513582.1_26109 or LOC107792048 or LOC107805007 or LOC107829909 or LOC107830509
   Evidence: PMID 19101548
   KEGG R04954; MetaNetX MNXR152637

35. 3-oxoacyl-(acyl-carrier-protein) reductase, EC 1.1.1.100
   NADPH + H+, proton + [FA0706] 8:1;O-acp [3-Oxooctanoyl-(acyl-carrier-protein)] → NADP+ + [FA0706] 8:1;O-acp [(3R)-3-Hydroxyoctanoyl-(acyl-carrier-protein)]  (chloroplast)
   Genes: LOC107761555 or LOC107770582 or LOC107787149 or LOC107805249
   KEGG R04536; MetaNetX MNXR152678

36. 3-hydroxyacyl-(acyl-carrier-protein) dehydratase, EC 4.2.1.59
   [FA0706] 8:1;O-acp [(3R)-3-Hydroxyoctanoyl-(acyl-carrier-protein)] → H2O, water + [FA0706] 8:1(2E)-acp [trans-Oct-2-enoyl-(acyl-carrier-protein)]  (chloroplast)
   Genes: NW_015857871.1_prot_XP_016513582.1_26109 or LOC107792048 or LOC107805007 or LOC107829909 or LOC107830509
   Evidence: PMID 19101548
   KEGG R04537; MetaNetX MNXR152640

37. 3-oxoacyl-(acyl-carrier-protein) reductase, EC 1.1.1.100
   NADPH + H+, proton + [FA0706] 10:1;O-acp [3-Oxodecanoyl-(acyl-carrier-protein)] → NADP+ + [FA0706] 10:0;O-acp [(R)-3-Hydroxydecanoyl-(acyl-carrier-protein)]  (chloroplast)
   Genes: LOC107761555 or LOC107770582 or LOC107787149 or LOC107805249
   KEGG R04534; MetaNetX MNXR152654

38. 3-hydroxyacyl-(acyl-carrier-protein) dehydratase, EC 4.2.1.59
   [FA0706] 10:0;O-acp [(R)-3-Hydroxydecanoyl-(acyl-carrier-protein)] → H2O, water + [FA0706] 10:1(2E)-acp [10:1(2E)-acp [trans-Dec-2-enoyl-(acyl-carrier-protein)]]  (chloroplast)
   Genes: NW_015857871.1_prot_XP_016513582.1_26109 or LOC107792048 or LOC107805007 or LOC107829909 or LOC107830509
   Evidence: PMID 19101548
   KEGG R04535; MetaNetX MNXR152618

39. ketoacyl-(ACP) synthase III, EC 2.3.1.180
   [FA0705] CoA 2:0 [Acetyl coenzyme A] + H+, proton + Malonyl-acyl-carrier-protein → CoA + CO2, carbon dioxide + [FA0706] 4:0-acp [Acetoacetyl-(acyl-carrier-protein)]  (chloroplast)
   Genes: LOC107759958 or LOC107815403 or LOC107828291
   Evidence: PMID 20547590
   KEGG R10707; MetaNetX MNXR189686

Subsystem: fatty acid synthesis